Metabolic pathways - Streptococcus thermophilus JIM 8232 (part 2 of 4)
KEGG pathway stu01100
Organism: Streptococcus thermophilus JIM 8232 (Prokaryotes > Bacteria > Bacilli > Streptococcus)
Derived from the reference map by orthology, which does not show that the pathway is active here.
Only part of this genome's gene assignments is listed here.

[Pyrimidine ribonucleotide biosynthesis, UMP => UDP/UTP,CDP/CTP (module M00052, complete in this genome)]
4. CTP <=> CDP. ATP + CDP <=> ADP + CTP (R00570, EC 2.7.4.6). Catalysed by nucleoside-diphosphate kinase: ndk.

[Adenine ribonucleotide biosynthesis, IMP => ADP,ATP (module M00049, complete in this genome)]
1. IMP <=> N6-(1,2-Dicarboxyethyl)-AMP. GTP + IMP + L-Aspartate <=> GDP + Orthophosphate + N6-(1,2-Dicarboxyethyl)-AMP (R01135, EC 6.3.4.4). Catalysed by adenylosuccinate synthase: purA (STH8232_2240).
2. N6-(1,2-Dicarboxyethyl)-AMP <=> AMP. N6-(1,2-Dicarboxyethyl)-AMP <=> Fumarate + AMP (R01083, EC 4.3.2.2). Catalysed by adenylosuccinate lyase: purB1.
3. AMP <=> ADP. ATP + AMP <=> 2 ADP (R00127, EC 2.7.4.3). Catalysed by adenylate kinase: adk (STH8232_2213).
4. ADP <=> ATP. ATP + NDP <=> ADP + Nucleoside triphosphate (R00331, EC 2.7.4.6). Catalysed by nucleoside-diphosphate kinase: ndk.

[C1-unit interconversion, prokaryotes (module M00140, complete in this genome)]
1. Tetrahydrofolate <=> 5,10-Methylenetetrahydrofolate. 5,10-Methylenetetrahydrofolate + Glycine + H2O <=> Tetrahydrofolate + L-Serine (R00945, EC 2.1.2.1). Catalysed by glycine hydroxymethyltransferase: glyA (STH8232_0947), glyA-1 (STH8232_0949).
2. 5,10-Methylenetetrahydrofolate <=> 5,10-Methenyltetrahydrofolate. 5,10-Methylenetetrahydrofolate + NADP+ <=> 5,10-Methenyltetrahydrofolate + NADPH (R01220, EC 1.5.1.5). Catalysed by methylenetetrahydrofolate dehydrogenase (NADP+) / methenyltetrahydrofolate cyclohydrolase: folD (STH8232_0802).
3. 5,10-Methenyltetrahydrofolate <=> 10-Formyltetrahydrofolate. 5,10-Methenyltetrahydrofolate + H2O <=> 10-Formyltetrahydrofolate + H+ (R01655, EC 3.5.4.9). Catalysed by methylenetetrahydrofolate dehydrogenase (NADP+) / methenyltetrahydrofolate cyclohydrolase: folD.
4. 10-Formyltetrahydrofolate <=> Tetrahydrofolate. Tetrahydrofolate + Formate + ATP <=> ADP + Orthophosphate + 10-Formyltetrahydrofolate (R00943, EC 6.3.4.3). Catalysed by formate--tetrahydrofolate ligase: fhs (STH8232_0974).

[Coenzyme A biosynthesis, pantothenate => CoA (module M00120, complete in this genome)]
1. Pantothenate <=> D-4'-Phosphopantothenate. ATP + Pantothenate <=> ADP + D-4'-Phosphopantothenate (R03018, EC 2.7.1.33). Catalysed by type I pantothenate kinase: coaA (STH8232_0996).
2. D-4'-Phosphopantothenate <=> (R)-4'-Phosphopantothenoyl-L-cysteine. CTP + D-4'-Phosphopantothenate + L-Cysteine <=> CMP + Diphosphate + (R)-4'-Phosphopantothenoyl-L-cysteine (R04231, EC 6.3.2.5). Catalysed by phosphopantothenate---cysteine ligase (CTP): STH8232_0973.
3. (R)-4'-Phosphopantothenoyl-L-cysteine <=> Pantetheine 4'-phosphate. (R)-4'-Phosphopantothenoyl-L-cysteine <=> Pantetheine 4'-phosphate + CO2 (R03269, EC 4.1.1.36). Catalysed by phosphopantothenoylcysteine decarboxylase: STH8232_0972.
4. Pantetheine 4'-phosphate <=> Dephospho-CoA. ATP + Pantetheine 4'-phosphate <=> Diphosphate + Dephospho-CoA (R03035, EC 2.7.7.3). Catalysed by pantetheine-phosphate adenylyltransferase: kdtB (STH8232_1899).
5. Dephospho-CoA <=> CoA. ATP + Dephospho-CoA <=> ADP + CoA (R00130, EC 2.7.1.24). Catalysed by dephospho-CoA kinase: coaE (STH8232_0813).

[Galactose degradation, Leloir pathway, galactose => alpha-D-glucose-1P (module M00632, complete in this genome)]
1. D-Galactose <=> alpha-D-Galactose (R10619, EC 5.1.3.3). Catalysed by aldose 1-epimerase: galM (STH8232_1622).
2. alpha-D-Galactose <=> alpha-D-Galactose 1-phosphate. ATP + alpha-D-Galactose <=> ADP + alpha-D-Galactose 1-phosphate (R01092, EC 2.7.1.6). Catalysed by galactokinase: galK (STH8232_1625).
3. alpha-D-Galactose 1-phosphate + UDP-glucose <=> UDP-alpha-D-galactose + D-Glucose 1-phosphate. UDP-glucose + alpha-D-Galactose 1-phosphate <=> D-Glucose 1-phosphate + UDP-alpha-D-galactose (R00955, EC 2.7.7.12). Catalysed by UDPglucose--hexose-1-phosphate uridylyltransferase: galT (STH8232_1624).
4. UDP-alpha-D-galactose <=> UDP-glucose. UDP-glucose <=> UDP-alpha-D-galactose (R00291, EC 5.1.3.2). Catalysed by UDP-glucose 4-epimerase: galE2 (STH8232_1355), STH8232_1576, galE (STH8232_1623).

[Leucine biosynthesis, 2-oxoisovalerate => 2-oxoisocaproate (module M00432, complete in this genome)]
1. 3-Methyl-2-oxobutanoic acid + Acetyl-CoA <=> alpha-Isopropylmalate. alpha-Isopropylmalate + CoA <=> Acetyl-CoA + 3-Methyl-2-oxobutanoic acid + H2O (R01213, EC 2.3.3.13). Catalysed by 2-isopropylmalate synthase: STH8232_1409.
2. alpha-Isopropylmalate => (2R,3S)-3-Isopropylmalate. alpha-Isopropylmalate <=> 2-Isopropylmaleate + H2O (R03968, EC 4.2.1.33). Catalysed by 3-isopropylmalate/(R)-2-methylmalate dehydratase large subunit: valS-1 (STH8232_1406); 3-isopropylmalate/(R)-2-methylmalate dehydratase small subunit: leuD (STH8232_1405). Then: (2R,3S)-3-Isopropylmalate <=> 2-Isopropylmaleate + H2O (R04001, EC 4.2.1.33). Catalysed by 3-isopropylmalate/(R)-2-methylmalate dehydratase large subunit: valS-1; 3-isopropylmalate/(R)-2-methylmalate dehydratase small subunit: leuD.
3. (2R,3S)-3-Isopropylmalate <=> 4-Methyl-2-oxopentanoate. (2R,3S)-3-Isopropylmalate + NAD+ <=> (2S)-2-Isopropyl-3-oxosuccinate + NADH + H+ (R04426, EC 1.1.1.85). Catalysed by 3-isopropylmalate dehydrogenase: STH8232_1408. Then: 4-Methyl-2-oxopentanoate + CO2 <=> (2S)-2-Isopropyl-3-oxosuccinate (R01652). Non-enzymatic.

[Fatty acid biosynthesis, initiation (module M00082, complete in this genome)]
1. Acetyl-CoA <=> Malonyl-CoA. ATP + Acetyl-CoA + HCO3- <=> ADP + Orthophosphate + Malonyl-CoA (R00742, EC 6.4.1.2). Catalysed by acetyl-CoA carboxylase, biotin carboxylase subunit: accC (STH8232_0500); acetyl-CoA carboxylase carboxyl transferase subunit alpha: accA (STH8232_0502); acetyl-CoA carboxylase carboxyl transferase subunit beta: accD (STH8232_0501); acetyl-CoA carboxylase biotin carboxyl carrier protein: accB (STH8232_0497).
2. Malonyl-CoA <=> Malonyl-[acyl-carrier protein]. Malonyl-CoA + Acyl-carrier protein <=> CoA + Malonyl-[acyl-carrier protein] (R01626, EC 2.3.1.39). Catalysed by [acyl-carrier-protein] S-malonyltransferase: fabD (STH8232_0494).
3. From the substrate of step 1: Acetyl-CoA <=> Acetyl-[acyl-carrier protein]. Reaction R01624.
4. Acetyl-[acyl-carrier protein] + Malonyl-[acyl-carrier protein] <=> Acetoacetyl-[acp]. Reaction R04355 (fabF), as in step 1 of module M00083.
* Alternative to steps 3-4: Acetyl-CoA + Malonyl-[acyl-carrier protein] <=> Acetoacetyl-[acp]. Acetyl-CoA + Malonyl-[acyl-carrier protein] <=> Acetoacetyl-[acp] + CoA + CO2 (R10707, EC 2.3.1.180). Catalysed by 3-oxoacyl-[acyl-carrier-protein] synthase III: fabH (STH8232_0491).

[dTDP-L-Rha biosynthesis, Glc-1P => dTDP-L-Rha (module M00793, complete in this genome)]
1. D-Glucose 1-phosphate <=> dTDP-glucose. dTTP + D-Glucose 1-phosphate <=> Diphosphate + dTDP-glucose (R02328, EC 2.7.7.24). Catalysed by glucose-1-phosphate thymidylyltransferase: rmlA (STH8232_1467).
2. dTDP-glucose <=> dTDP-4-oxo-6-deoxy-D-glucose. dTDP-glucose <=> dTDP-4-oxo-6-deoxy-D-glucose + H2O (R06513, EC 4.2.1.46). Catalysed by dTDP-glucose 4,6-dehydratase: rmlB (STH8232_1465).
3. dTDP-4-oxo-6-deoxy-D-glucose <=> dTDP-4-dehydro-beta-L-rhamnose (R06514, EC 5.1.3.13). Catalysed by dTDP-4-dehydrorhamnose 3,5-epimerase: rmlC (STH8232_1466).
4. dTDP-4-dehydro-beta-L-rhamnose <=> dTDP-L-rhamnose. dTDP-L-rhamnose + NADP+ <=> dTDP-4-dehydro-beta-L-rhamnose + NADPH + H+ (R02777, EC 1.1.1.133). Catalysed by dTDP-4-dehydrorhamnose reductase: rmlD (STH8232_1705).

[Serine biosynthesis, glycerate-3P => serine (module M00020, complete in this genome)]
1. 3-Phospho-D-glycerate <=> 3-Phosphonooxypyruvate. 3-Phospho-D-glycerate + NAD+ <=> 3-Phosphonooxypyruvate + NADH + H+ (R01513, EC 1.1.1.95). Catalysed by D-3-phosphoglycerate dehydrogenase / 2-oxoglutarate reductase: serA (STH8232_1749).
2. 3-Phosphonooxypyruvate <=> O-Phospho-L-serine. O-Phospho-L-serine + 2-Oxoglutarate <=> 3-Phosphonooxypyruvate + L-Glutamate (R04173, EC 2.6.1.52). Catalysed by phosphoserine aminotransferase: serC (STH8232_1751).
3. O-Phospho-L-serine <=> L-Serine. O-Phospho-L-serine + H2O <=> L-Serine + Orthophosphate (R00582, EC 3.1.3.3). Catalysed by phosphoserine phosphatase: serB (STH8232_1739).

[C10-C20 isoprenoid biosynthesis, bacteria (module M00364, complete in this genome)]
1. Dimethylallyl diphosphate + Isopentenyl diphosphate <=> Geranyl diphosphate. Dimethylallyl diphosphate + Isopentenyl diphosphate <=> Diphosphate + Geranyl diphosphate (R01658, EC 2.5.1.1). Catalysed by geranylgeranyl diphosphate synthase, type II: ispA (STH8232_1421).
2. Geranyl diphosphate + Isopentenyl diphosphate <=> trans,trans-Farnesyl diphosphate. Geranyl diphosphate + Isopentenyl diphosphate <=> Diphosphate + trans,trans-Farnesyl diphosphate (R02003, EC 2.5.1.10). Catalysed by geranylgeranyl diphosphate synthase, type II: ispA.
3. trans,trans-Farnesyl diphosphate + Isopentenyl diphosphate <=> Geranylgeranyl diphosphate. trans,trans-Farnesyl diphosphate + Isopentenyl diphosphate <=> Diphosphate + Geranylgeranyl diphosphate (R02061, EC 2.5.1.29). Catalysed by geranylgeranyl diphosphate synthase, type II: ispA.

[Proline biosynthesis, glutamate => proline (module M00015, complete in this genome)]
1. L-Glutamate <=> L-Glutamyl 5-phosphate. ATP + L-Glutamate <=> ADP + L-Glutamyl 5-phosphate (R00239, EC 2.7.2.11). Catalysed by glutamate 5-kinase: proB (STH8232_1972).
2. L-Glutamyl 5-phosphate <=> L-Glutamate 5-semialdehyde. L-Glutamate 5-semialdehyde + Orthophosphate + NADP+ <=> L-Glutamyl 5-phosphate + NADPH + H+ (R03313, EC 1.2.1.41). Catalysed by glutamate-5-semialdehyde dehydrogenase: proA (STH8232_1971).
3. L-Glutamate 5-semialdehyde <=> (S)-1-Pyrroline-5-carboxylate. L-Glutamate 5-semialdehyde <=> (S)-1-Pyrroline-5-carboxylate + H2O (R03314). Non-enzymatic.
4. (S)-1-Pyrroline-5-carboxylate <=> L-Proline. L-Proline + NADP+ <=> (S)-1-Pyrroline-5-carboxylate + NADPH + H+ (R01251, EC 1.5.1.2). Catalysed by pyrroline-5-carboxylate reductase: proC (STH8232_2134).

[UDP-Glc biosynthesis, Glc => UDP-Glc (module M00549, complete in this genome)]
1. alpha-D-Glucose <=> alpha-D-Glucose 6-phosphate. Reaction R01786 (glcK), as in step 1 of module M00001.
2. alpha-D-Glucose 6-phosphate <=> D-Glucose 1-phosphate. D-Glucose 1-phosphate <=> alpha-D-Glucose 6-phosphate (R00959, EC 5.4.2.2). Catalysed by phosphoglucomutase: pgmA (STH8232_0970).
3. D-Glucose 1-phosphate <=> UDP-glucose. UTP + D-Glucose 1-phosphate <=> Diphosphate + UDP-glucose (R00289, EC 2.7.7.9). Catalysed by UTP--glucose-1-phosphate uridylyltransferase: cap4C (STH8232_2116).

[Arginine biosynthesis, ornithine => arginine (module M00844, complete in this genome)]
1. Carbamoyl phosphate + L-Ornithine <=> L-Citrulline. Carbamoyl phosphate + L-Ornithine <=> Orthophosphate + L-Citrulline (R01398, EC 2.1.3.3). Catalysed by ornithine carbamoyltransferase: argF (STH8232_0792).
2. L-Citrulline + L-Aspartate <=> N-(L-Arginino)succinate. ATP + L-Citrulline + L-Aspartate <=> AMP + Diphosphate + N-(L-Arginino)succinate (R01954, EC 6.3.4.5). Catalysed by argininosuccinate synthase: argG (STH8232_2091).
3. N-(L-Arginino)succinate <=> L-Arginine + Fumarate. N-(L-Arginino)succinate <=> Fumarate + L-Arginine (R01086, EC 4.3.2.1). Catalysed by argininosuccinate lyase: argH (STH8232_2090).

[Cysteine biosynthesis, serine => cysteine (module M00021, complete in this genome)]
1. L-Serine <=> O-Acetyl-L-serine. L-Serine + Acetyl-CoA <=> O-Acetyl-L-serine + CoA (R00586, EC 2.3.1.30). Catalysed by serine O-acetyltransferase: cysE1 (STH8232_0124), cysE (STH8232_1041).
2. O-Acetyl-L-serine + Hydrogen sulfide <=> L-Cysteine. O-Acetyl-L-serine + Hydrogen sulfide <=> L-Cysteine + Acetate (R00897, EC 2.5.1.47). Catalysed by cysteine synthase: cysM1 (STH8232_0466), cysM2 (STH8232_1039).

[Phosphate acetyltransferase-acetate kinase pathway, acetyl-CoA => acetate (module M00579, complete in this genome)]
1. Acetyl-CoA <=> Acetyl phosphate. Acetyl-CoA + Orthophosphate <=> CoA + Acetyl phosphate (R00230, EC 2.3.1.8). Catalysed by phosphate acetyltransferase: pta (STH8232_1681).
2. Acetyl phosphate <=> Acetate. ATP + Acetate <=> ADP + Acetyl phosphate (R00315, EC 2.7.2.1). Catalysed by acetate kinase: STH8232_2140.

[Tetrahydrofolate biosynthesis, GTP => THF (module M00126, partly present)]
1. GTP <=> Formamidopyrimidine nucleoside triphosphate. Reaction R00428 (arcT), as in step 1 of module M00988.
2. Formamidopyrimidine nucleoside triphosphate <=> 2,5-Diaminopyrimidine nucleoside triphosphate. Reaction R05046 (arcT), as in step 2 of module M00988.
3. 2,5-Diaminopyrimidine nucleoside triphosphate <=> 2,5-Diamino-6-(5'-triphosphoryl-3',4'-trihydroxy-2'-oxopentyl)-amino-4-oxopyrimidine. Reaction R05048 (arcT), as in step 3 of module M00988.
4. 2,5-Diamino-6-(5'-triphosphoryl-3',4'-trihydroxy-2'-oxopentyl)-amino-4-oxopyrimidine <=> 7,8-Dihydroneopterin 3'-triphosphate. Reaction R04639 (arcT), as in step 4 of module M00988.
5. 7,8-Dihydroneopterin 3'-triphosphate <=> Dihydroneopterin phosphate. Reaction R04638.
6. Dihydroneopterin phosphate <=> 7,8-Dihydroneopterin. Reaction R04621.
7. 7,8-Dihydroneopterin <=> 6-(Hydroxymethyl)-7,8-dihydropterin. 7,8-Dihydroneopterin <=> Glycolaldehyde + 6-(Hydroxymethyl)-7,8-dihydropterin (R03504, EC 4.1.2.25). Catalysed by 7,8-dihydroneopterin aldolase/epimerase/oxygenase: folQ (STH8232_1765).
8. 6-(Hydroxymethyl)-7,8-dihydropterin <=> 6-Hydroxymethyl-7,8-dihydropterin diphosphate. ATP + 6-(Hydroxymethyl)-7,8-dihydropterin <=> AMP + 6-Hydroxymethyl-7,8-dihydropterin diphosphate (R03503, EC 2.7.6.3). Catalysed by 2-amino-4-hydroxy-6-hydroxymethyldihydropteridine diphosphokinase: folK (STH8232_1764).
9. From the product of step 7: 6-(Hydroxymethyl)-7,8-dihydropterin <=> Dihydropteroate. 6-(Hydroxymethyl)-7,8-dihydropterin + 4-Aminobenzoate <=> Dihydropteroate + H2O (R03066, EC 2.5.1.15). Catalysed by dihydropteroate synthase: STH8232_1767.
10. From the product of step 8: 6-Hydroxymethyl-7,8-dihydropterin diphosphate <=> Dihydropteroate. 6-Hydroxymethyl-7,8-dihydropterin diphosphate + 4-Aminobenzoate <=> Diphosphate + Dihydropteroate (R03067, EC 2.5.1.15). Catalysed by dihydropteroate synthase: STH8232_1767.
11. Dihydropteroate <=> Dihydrofolate. ATP + Dihydropteroate + L-Glutamate <=> ADP + Orthophosphate + Dihydrofolate (R02237, EC 6.3.2.12, 6.3.2.17). Catalysed by dihydrofolate synthase / folylpolyglutamate synthase: folC1 (STH8232_0511), hk01-1 (STH8232_1770).
12. Dihydrofolate <=> Tetrahydrofolate. Tetrahydrofolate + NAD+ <=> Dihydrofolate + NADH + H+ (R00936, EC 1.5.1.3). Catalysed by dihydrofolate reductase: folA (STH8232_0763). Alternatively: Tetrahydrofolate + NADP+ <=> Dihydrofolate + NADPH + H+ (R00939, EC 1.5.1.3). Catalysed by dihydrofolate reductase: folA.

[Reductive pentose phosphate cycle (Calvin cycle) (module M00165, partly present)]
1. CO2 + D-Ribulose 1,5-bisphosphate <=> 3-Phospho-D-glycerate. Reaction R00024.
2. 3-Phospho-D-glycerate <=> 3-Phospho-D-glyceroyl phosphate. Reaction R01512 (pgk), as in step 7 of module M00001.
3. 3-Phospho-D-glyceroyl phosphate <=> D-Glyceraldehyde 3-phosphate. Reaction R01061 (gapA1), as in step 6 of module M00001.
4. D-Glyceraldehyde 3-phosphate <=> Glycerone phosphate. Reaction R01015 (tpiA), as in step 5 of module M00001.
5. D-Glyceraldehyde 3-phosphate + Glycerone phosphate <=> D-Fructose 1,6-bisphosphate. Reaction R01068 (STH8232_2200), as in step 4 of module M00001.
6. D-Fructose 1,6-bisphosphate <=> D-Fructose 6-phosphate. Reaction R00762.
7. D-Fructose 6-phosphate + D-Glyceraldehyde 3-phosphate <=> D-Erythrose 4-phosphate + D-Xylulose 5-phosphate (R01067, EC 2.2.1.1). Catalysed by transketolase: STH8232_0406.
8. D-Erythrose 4-phosphate + Glycerone phosphate <=> Sedoheptulose 1,7-bisphosphate. Sedoheptulose 1,7-bisphosphate <=> Glycerone phosphate + D-Erythrose 4-phosphate (R01829, EC 4.1.2.13). Catalysed by fructose-bisphosphate aldolase, class II: STH8232_2200.
9. From the product of step 7: D-Erythrose 4-phosphate + D-Fructose 6-phosphate <=> Sedoheptulose 7-phosphate + D-Glyceraldehyde 3-phosphate. Reaction R08575.
10. From the product of step 8: Sedoheptulose 1,7-bisphosphate <=> Sedoheptulose 7-phosphate. Reaction R01845.
11. Sedoheptulose 7-phosphate + D-Glyceraldehyde 3-phosphate <=> D-Ribose 5-phosphate + D-Xylulose 5-phosphate (R01641, EC 2.2.1.1). Catalysed by transketolase: STH8232_0406.
12. D-Ribose 5-phosphate <=> D-Ribulose 5-phosphate (R01056, EC 5.3.1.6). Catalysed by ribose 5-phosphate isomerase A: rpiA (STH8232_1304).
13. From the product of step 11: D-Xylulose 5-phosphate <=> D-Ribulose 5-phosphate. D-Ribulose 5-phosphate <=> D-Xylulose 5-phosphate (R01529, EC 5.1.3.1). Catalysed by ribulose-phosphate 3-epimerase: rpe (STH8232_2066).
14. D-Ribulose 5-phosphate <=> D-Ribulose 1,5-bisphosphate. Reaction R01523.

[Lysine biosynthesis, acetyl-DAP pathway, aspartate => lysine (module M00525, partly present)]
1. L-Aspartate <=> 4-Phospho-L-aspartate. Reaction R00480 (lysC), as in step 1 of module M00017.
2. 4-Phospho-L-aspartate <=> L-Aspartate 4-semialdehyde. Reaction R02291 (asd), as in step 2 of module M00017.
3. L-Aspartate 4-semialdehyde <=> (2S,4S)-4-Hydroxy-2,3,4,5-tetrahydrodipicolinate. L-Aspartate 4-semialdehyde + Pyruvate <=> (2S,4S)-4-Hydroxy-2,3,4,5-tetrahydrodipicolinate + H2O (R10147, EC 4.3.3.7). Catalysed by 4-hydroxy-tetrahydrodipicolinate synthase: dapA (STH8232_1522).
4. (2S,4S)-4-Hydroxy-2,3,4,5-tetrahydrodipicolinate <=> 2,3,4,5-Tetrahydrodipicolinate. 2,3,4,5-Tetrahydrodipicolinate + NAD+ + H2O <=> (2S,4S)-4-Hydroxy-2,3,4,5-tetrahydrodipicolinate + NADH + H+ (R04198, EC 1.17.1.8). Catalysed by 4-hydroxy-tetrahydrodipicolinate reductase: dapB (STH8232_0526). Alternatively: 2,3,4,5-Tetrahydrodipicolinate + NADP+ + H2O <=> (2S,4S)-4-Hydroxy-2,3,4,5-tetrahydrodipicolinate + NADPH + H+ (R04199, EC 1.17.1.8). Catalysed by 4-hydroxy-tetrahydrodipicolinate reductase: dapB.
5. 2,3,4,5-Tetrahydrodipicolinate <=> N-Acetyl-L-2-amino-6-oxopimelate. Reaction R04364.
6. N-Acetyl-L-2-amino-6-oxopimelate <=> N6-Acetyl-LL-2,6-diaminoheptanedioate. N6-Acetyl-LL-2,6-diaminoheptanedioate + 2-Oxoglutarate <=> N-Acetyl-L-2-amino-6-oxopimelate + L-Glutamate (R04467, EC 2.6.1.-). Catalysed by aminotransferase: araT (STH8232_0044).
7. N6-Acetyl-LL-2,6-diaminoheptanedioate <=> LL-2,6-Diaminoheptanedioate. N6-Acetyl-LL-2,6-diaminoheptanedioate + H2O <=> Acetate + LL-2,6-Diaminoheptanedioate (R02733, EC 3.5.1.47). Catalysed by N-acetyldiaminopimelate deacetylase: hipO3 (STH8232_2119).
8. LL-2,6-Diaminoheptanedioate <=> meso-2,6-Diaminoheptanedioate. Reaction R02735.
9. meso-2,6-Diaminoheptanedioate <=> L-Lysine. meso-2,6-Diaminoheptanedioate <=> L-Lysine + CO2 (R00451, EC 4.1.1.20). Catalysed by diaminopimelate decarboxylase: lysA (STH8232_0346).

[Lysine biosynthesis, succinyl-DAP pathway, aspartate => lysine (module M00016, partly present)]
1. L-Aspartate <=> 4-Phospho-L-aspartate. Reaction R00480 (lysC), as in step 1 of module M00017.
2. 4-Phospho-L-aspartate <=> L-Aspartate 4-semialdehyde. Reaction R02291 (asd), as in step 2 of module M00017.
3. L-Aspartate 4-semialdehyde <=> (2S,4S)-4-Hydroxy-2,3,4,5-tetrahydrodipicolinate. Reaction R10147 (dapA), as in step 3 of module M00525.
4. (2S,4S)-4-Hydroxy-2,3,4,5-tetrahydrodipicolinate <=> 2,3,4,5-Tetrahydrodipicolinate. Reaction R04198 (dapB), as in step 4 of module M00525. Alternatively: Reaction R04199 (dapB), as in step 4 of module M00525.
5. 2,3,4,5-Tetrahydrodipicolinate <=> N-Succinyl-2-L-amino-6-oxoheptanedioate. Succinyl-CoA + 2,3,4,5-Tetrahydrodipicolinate + H2O <=> CoA + N-Succinyl-2-L-amino-6-oxoheptanedioate (R04365, EC 2.3.1.117). Catalysed by 2,3,4,5-tetrahydropyridine-2,6-dicarboxylate N-succinyltransferase: STH8232_2120.
6. N-Succinyl-2-L-amino-6-oxoheptanedioate <=> N-Succinyl-LL-2,6-diaminoheptanedioate. N-Succinyl-LL-2,6-diaminoheptanedioate + 2-Oxoglutarate <=> N-Succinyl-2-L-amino-6-oxoheptanedioate + L-Glutamate (R04475, EC 2.6.1.17). Catalysed by acetylornithine/N-succinyldiaminopimelate aminotransferase: argD.
7. N-Succinyl-LL-2,6-diaminoheptanedioate <=> LL-2,6-Diaminoheptanedioate. Reaction R02734.
8. LL-2,6-Diaminoheptanedioate <=> meso-2,6-Diaminoheptanedioate. Reaction R02735.
9. meso-2,6-Diaminoheptanedioate <=> L-Lysine. Reaction R00451 (lysA), as in step 9 of module M00525.

[De novo pyrimidine biosynthesis, glutamine (+ PRPP) => UMP (module M00051, partly present)]
1. L-Glutamine <=> Carbamoyl phosphate. 2 ATP + L-Glutamine + HCO3- + H2O <=> 2 ADP + Orthophosphate + L-Glutamate + Carbamoyl phosphate (R00575, EC 6.3.5.5). Catalysed by carbamoyl-phosphate synthase large subunit: carB (STH8232_0644); carbamoyl-phosphate synthase small subunit: carA (STH8232_0642).
2. Carbamoyl phosphate <=> N-Carbamoyl-L-aspartate. Carbamoyl phosphate + L-Aspartate <=> Orthophosphate + N-Carbamoyl-L-aspartate (R01397, EC 2.1.3.2). Catalysed by aspartate carbamoyltransferase catalytic subunit: pyrB (STH8232_0641).
3. N-Carbamoyl-L-aspartate <=> (S)-Dihydroorotate. (S)-Dihydroorotate + H2O <=> N-Carbamoyl-L-aspartate (R01993, EC 3.5.2.3). Catalysed by dihydroorotase: pyrC (STH8232_1244).
4. (S)-Dihydroorotate <=> Orotate. (S)-Dihydroorotate + Fumarate <=> Orotate + Succinate (R01867, EC 1.3.98.1). Catalysed by dihydroorotate dehydrogenase (fumarate): pyrD2 (STH8232_1412). Alternatively: (S)-Dihydroorotate + NAD+ <=> Orotate + H+ + NADH (R01869, EC 1.3.1.14). Catalysed by dihydroorotate dehydrogenase electron transfer subunit: pyrK (STH8232_1157); dihydroorotate dehydrogenase (NAD+) catalytic subunit: pyrD1 (STH8232_1158).
5. Orotate + 5-Phospho-alpha-D-ribose 1-diphosphate <=> Orotidine 5'-phosphate. Orotidine 5'-phosphate + Diphosphate <=> Orotate + 5-Phospho-alpha-D-ribose 1-diphosphate (R01870, EC 2.4.2.10). Catalysed by orotate phosphoribosyltransferase: pyrE (STH8232_1170).
6. Orotidine 5'-phosphate <=> UMP. Orotidine 5'-phosphate <=> UMP + CO2 (R00965, EC 4.1.1.23). Catalysed by orotidine-5'-phosphate decarboxylase: pyrF (STH8232_1169).

[Shikimate pathway, phosphoenolpyruvate + erythrose-4P => chorismate (module M00022, partly present)]
1. Phosphoenolpyruvate + D-Erythrose 4-phosphate <=> 2-Dehydro-3-deoxy-D-arabino-heptonate 7-phosphate. Phosphoenolpyruvate + D-Erythrose 4-phosphate + H2O <=> 2-Dehydro-3-deoxy-D-arabino-heptonate 7-phosphate + Orthophosphate (R01826, EC 2.5.1.54). Catalysed by 3-deoxy-7-phosphoheptulonate synthase: aroG1 (STH8232_1993), aroG2 (STH8232_1994).
2. 2-Dehydro-3-deoxy-D-arabino-heptonate 7-phosphate <=> 3-Dehydroquinate. 2-Dehydro-3-deoxy-D-arabino-heptonate 7-phosphate <=> 3-Dehydroquinate + Orthophosphate (R03083, EC 4.2.3.4). Catalysed by 3-dehydroquinate synthase: aroB (STH8232_0834).
3. 3-Dehydroquinate <=> 3-Dehydroshikimate. 3-Dehydroquinate <=> 3-Dehydroshikimate + H2O (R03084, EC 4.2.1.10). Catalysed by 3-dehydroquinate dehydratase I: arod (STH8232_0832).
4. 3-Dehydroshikimate <=> Shikimate. Reaction R02413.
5. Shikimate <=> Shikimate 3-phosphate. ATP + Shikimate <=> ADP + Shikimate 3-phosphate (R02412, EC 2.7.1.71). Catalysed by shikimate kinase: STH8232_0840.
6. Shikimate 3-phosphate <=> 5-O-(1-Carboxyvinyl)-3-phosphoshikimate. Phosphoenolpyruvate + Shikimate 3-phosphate <=> Orthophosphate + 5-O-(1-Carboxyvinyl)-3-phosphoshikimate (R03460, EC 2.5.1.19). Catalysed by 3-phosphoshikimate 1-carboxyvinyltransferase: aroA (STH8232_0839).
7. 5-O-(1-Carboxyvinyl)-3-phosphoshikimate <=> Chorismate. 5-O-(1-Carboxyvinyl)-3-phosphoshikimate <=> Chorismate + Orthophosphate (R01714, EC 4.2.3.5). Catalysed by chorismate synthase: aroC (STH8232_0835).

[Pimeloyl-ACP biosynthesis, BioC-BioH pathway, malonyl-ACP => pimeloyl-ACP (module M00572, partly present)]
1. Malonyl-[acyl-carrier protein] <=> Malonyl-[acp] methyl ester. Reaction R09543.
2. Malonyl-[acp] methyl ester <=> 3-Ketoglutaryl-[acp] methyl ester. Malonyl-[acp] methyl ester + Malonyl-[acyl-carrier protein] <=> 3-Ketoglutaryl-[acp] methyl ester + CO2 + Acyl-carrier protein (R10115, EC 2.3.1.179). Catalysed by 3-oxoacyl-[acyl-carrier-protein] synthase II: fabF.
3. 3-Ketoglutaryl-[acp] methyl ester <=> 3-Hydroxyglutaryl-[acp] methyl ester. 3-Ketoglutaryl-[acp] methyl ester + NADPH + H+ <=> 3-Hydroxyglutaryl-[acp] methyl ester + NADP+ (R10116, EC 1.1.1.100). Catalysed by 3-oxoacyl-[acyl-carrier protein] reductase: fabG.
4. 3-Hydroxyglutaryl-[acp] methyl ester <=> Enoylglutaryl-[acp] methyl ester. 3-Hydroxyglutaryl-[acp] methyl ester <=> Enoylglutaryl-[acp] methyl ester + H2O (R10117, EC 4.2.1.59). Catalysed by 3-hydroxyacyl-[acyl-carrier-protein] dehydratase: fabZ.
5. Enoylglutaryl-[acp] methyl ester <=> Glutaryl-[acp] methyl ester. Reaction R10118.
6. Glutaryl-[acp] methyl ester <=> 3-Ketopimeloyl-[acp] methyl ester. Glutaryl-[acp] methyl ester + Malonyl-[acyl-carrier protein] <=> 3-Ketopimeloyl-[acp] methyl ester + CO2 + Acyl-carrier protein (R10119, EC 2.3.1.179). Catalysed by 3-oxoacyl-[acyl-carrier-protein] synthase II: fabF.
7. 3-Ketopimeloyl-[acp] methyl ester <=> 3-Hydroxypimeloyl-[acp] methyl ester. 3-Ketopimeloyl-[acp] methyl ester + NADPH + H+ <=> 3-Hydroxypimeloyl-[acp] methyl ester + NADP+ (R10120, EC 1.1.1.100). Catalysed by 3-oxoacyl-[acyl-carrier protein] reductase: fabG.
8. 3-Hydroxypimeloyl-[acp] methyl ester <=> Enoylpimeloyl-[acp] methyl ester. 3-Hydroxypimeloyl-[acp] methyl ester <=> Enoylpimeloyl-[acp] methyl ester + H2O (R10121, EC 4.2.1.59). Catalysed by 3-hydroxyacyl-[acyl-carrier-protein] dehydratase: fabZ.
9. Enoylpimeloyl-[acp] methyl ester <=> Pimeloyl-[acyl-carrier protein] methyl ester. Reaction R10122.
10. Pimeloyl-[acyl-carrier protein] methyl ester <=> Pimeloyl-[acyl-carrier protein]. Reaction R09725.

[C5 isoprenoid biosynthesis, mevalonate pathway (module M00095, partly present)]
1. Acetyl-CoA <=> Acetoacetyl-CoA. Reaction R00238.
2. Acetoacetyl-CoA + Acetyl-CoA <=> (S)-3-Hydroxy-3-methylglutaryl-CoA. (S)-3-Hydroxy-3-methylglutaryl-CoA + CoA <=> Acetyl-CoA + H2O + Acetoacetyl-CoA (R01978, EC 2.3.3.10). Catalysed by hydroxymethylglutaryl-CoA synthase: mvaS (STH8232_0761).
3. (S)-3-Hydroxy-3-methylglutaryl-CoA <=> (R)-Mevalonate. Reaction R02082.
4. (R)-Mevalonate <=> (R)-5-Phosphomevalonate. ATP + (R)-Mevalonate <=> ADP + (R)-5-Phosphomevalonate (R02245, EC 2.7.1.36). Catalysed by mevalonate kinase: STH8232_0739.
5. (R)-5-Phosphomevalonate <=> (R)-5-Diphosphomevalonate. ATP + (R)-5-Phosphomevalonate <=> ADP + (R)-5-Diphosphomevalonate (R03245, EC 2.7.4.2). Catalysed by phosphomevalonate kinase: STH8232_0741.
6. (R)-5-Diphosphomevalonate <=> Isopentenyl diphosphate. ATP + (R)-5-Diphosphomevalonate <=> ADP + Orthophosphate + Isopentenyl diphosphate + CO2 (R01121, EC 4.1.1.33). Catalysed by diphosphomevalonate decarboxylase: mvaD (STH8232_0740).
7. Isopentenyl diphosphate <=> Dimethylallyl diphosphate (R01123, EC 5.3.3.2). Catalysed by isopentenyl-diphosphate Delta-isomerase: idi (STH8232_0742).

[Adenine ribonucleotide degradation, AMP => Urate (module M00958, partly present)]
1. AMP <=> IMP. Reaction R00181.
2. IMP <=> Inosine. IMP + H2O <=> Inosine + Orthophosphate (R01126, EC 3.1.3.5). Catalysed by 5'-nucleotidase / UDP-sugar diphosphatase: STH8232_1179.
3. From the substrate of step 1: AMP <=> Adenosine. AMP + H2O <=> Adenosine + Orthophosphate (R00183, EC 3.1.3.5). Catalysed by 5'-nucleotidase / UDP-sugar diphosphatase: STH8232_1179.
4. Adenosine <=> Inosine. Adenosine + H2O <=> Inosine + Ammonia (R01560, EC 3.5.4.4). Catalysed by adenosine deaminase: add (STH8232_0942).
5. Inosine <=> Hypoxanthine. Inosine + Orthophosphate <=> Hypoxanthine + alpha-D-Ribose 1-phosphate (R01863, EC 2.4.2.1). Catalysed by purine-nucleoside phosphorylase: pnp (STH8232_1301); purine-nucleoside phosphorylase: deoD (STH8232_1295).
6. Hypoxanthine <=> Xanthine. Reaction R01768 or R01769.
7. Xanthine <=> Urate. Reaction R02103 or R02107.

[Phenylalanine biosynthesis, chorismate => phenylpyruvate => phenylalanine (module M00024, partly present)]
1. Chorismate <=> Prephenate (R01715, EC 5.4.99.5). Catalysed by chorismate mutase: aroH (STH8232_1381).
2. Prephenate <=> Phenylpyruvate. Prephenate <=> Phenylpyruvate + H2O + CO2 (R01373, EC 4.2.1.51). Catalysed by prephenate dehydratase: pheA (STH8232_0841).
3. Phenylpyruvate <=> L-Phenylalanine. L-Phenylalanine + 2-Oxoglutarate <=> Phenylpyruvate + L-Glutamate (R00694, EC 2.6.1.9). Catalysed by histidinol-phosphate aminotransferase: hisC.

[Tyrosine biosynthesis, chorismate => HPP => tyrosine (module M00025, partly present)]
1. Chorismate <=> Prephenate. Reaction R01715 (aroH), as in step 1 of module M00024.
2. Prephenate <=> 3-(4-Hydroxyphenyl)pyruvate. Prephenate + NAD+ <=> 3-(4-Hydroxyphenyl)pyruvate + CO2 + NADH + H+ (R01728, EC 1.3.1.12). Catalysed by prephenate dehydrogenase: STH8232_0836.
3. 3-(4-Hydroxyphenyl)pyruvate <=> L-Tyrosine. L-Tyrosine + 2-Oxoglutarate <=> 3-(4-Hydroxyphenyl)pyruvate + L-Glutamate (R00734, EC 2.6.1.9). Catalysed by histidinol-phosphate aminotransferase: hisC.

[Methionine degradation (module M00035, partly present)]
1. L-Methionine <=> S-Adenosyl-L-methionine. Orthophosphate + Diphosphate + S-Adenosyl-L-methionine <=> ATP + L-Methionine + H2O (R00177, EC 2.5.1.6). Catalysed by S-adenosylmethionine synthetase: metK (STH8232_1369).
2. S-Adenosyl-L-methionine <=> S-Adenosyl-L-homocysteine. S-Adenosyl-L-methionine + DNA cytosine <=> S-Adenosyl-L-homocysteine + 5-Methylcytosine in DNA (R04858, EC 2.1.1.37). Catalysed by DNA (cytosine-5)-methyltransferase 1: STH8232_0659.
3. S-Adenosyl-L-homocysteine <=> L-Homocysteine. S-Adenosyl-L-homocysteine + H2O <=> Adenosine + L-Homocysteine (R00192, EC 3.13.2.1). Catalysed by adenosylhomocysteinase: STH8232_0391.
4. L-Serine + L-Homocysteine <=> L-Cystathionine. Reaction R01290.

[Isoleucine biosynthesis, pyruvate => 2-oxobutanoate (module M00535, partly present)]
1. Pyruvate <=> (R)-2-Methylmalate. Reaction R07399.
2. (R)-2-Methylmalate <=> 2-Methylmaleate. (R)-2-Methylmalate <=> 2-Methylmaleate + H2O (R03896, EC 4.2.1.35). Catalysed by 3-isopropylmalate/(R)-2-methylmalate dehydratase large subunit: valS-1; 3-isopropylmalate/(R)-2-methylmalate dehydratase small subunit: leuD.
3. 2-Methylmaleate <=> D-erythro-3-Methylmalate. 2-Methylmaleate + H2O <=> D-erythro-3-Methylmalate (R03898, EC 4.2.1.35). Catalysed by 3-isopropylmalate/(R)-2-methylmalate dehydratase large subunit: valS-1; 3-isopropylmalate/(R)-2-methylmalate dehydratase small subunit: leuD.
4. D-erythro-3-Methylmalate <=> 2-Oxobutanoate. 2-Oxobutanoate + CO2 + NADH + H+ <=> D-erythro-3-Methylmalate + NAD+ (R00994, EC 1.1.1.85). Catalysed by 3-isopropylmalate dehydrogenase: STH8232_1408.

[Cysteine biosynthesis, methionine => cysteine (module M00609, partly present)]
1. L-Methionine <=> S-Adenosyl-L-methionine. Reaction R00177 (metK), as in step 1 of module M00035.
2. S-Adenosyl-L-methionine <=> S-Adenosyl-L-homocysteine. Reaction R10404.
3. S-Adenosyl-L-homocysteine <=> S-Ribosyl-L-homocysteine. S-Adenosyl-L-homocysteine + H2O <=> S-Ribosyl-L-homocysteine + Adenine (R00194, EC 3.2.2.9). Catalysed by adenosylhomocysteine nucleosidase: pfs (STH8232_0746).
4. S-Ribosyl-L-homocysteine <=> L-Homocysteine. S-Ribosyl-L-homocysteine <=> (S)-4,5-Dihydroxypentane-2,3-dione + L-Homocysteine (R01291, EC 4.4.1.21). Catalysed by S-ribosylhomocysteine lyase: luxS (STH8232_0503).
5. L-Homocysteine <=> L-Cystathionine. Reaction R10305.
6. L-Cystathionine <=> L-Cysteine. Reaction R01001.

[Glutathione biosynthesis, glutamate => glutathione (module M00118, partly present)]
1. L-Glutamate <=> gamma-L-Glutamyl-L-cysteine. ATP + L-Glutamate + L-Cysteine <=> ADP + Orthophosphate + gamma-L-Glutamyl-L-cysteine (R00894, EC 6.3.2.2). Catalysed by glutamate---cysteine ligase: gshAB (STH8232_1636).
2. gamma-L-Glutamyl-L-cysteine <=> Glutathione. ATP + gamma-L-Glutamyl-L-cysteine + Glycine <=> ADP + Orthophosphate + Glutathione (R00497, EC 6.3.2.3). Catalysed by glutamate---cysteine ligase / glutathione synthase: gshAB.

[Glycogen degradation, glycogen => glucose-6P (module M00855, partly present)]
1. Starch <=> D-Glucose 1-phosphate. Starch + Orthophosphate <=> Amylose + D-Glucose 1-phosphate (R02111, EC 2.4.1.1). Catalysed by glycogen phosphorylase: glgP (STH8232_1214); 4-alpha-glucanotransferase: malQ (STH8232_1215).
2. D-Glucose 1-phosphate <=> D-Glucose 6-phosphate (R08639, EC 5.4.2.2). Catalysed by phosphoglucomutase: pgmA.

[Guanine ribonucleotide degradation, GMP => Urate (module M00959, partly present)]
1. GMP <=> Guanosine. GMP + H2O <=> Guanosine + Orthophosphate (R01227, EC 3.1.3.5). Catalysed by 5'-nucleotidase / UDP-sugar diphosphatase: STH8232_1179.
